Organism: Homo sapiens
Category: Metabolic

## Description
A triglyceride (TG, triacylglycerol, TAG, or triacylglyceride) is an ester derived from glycerol and three fatty acids. Triglycerides are the main constituents of body fat in humans and other animals, as well as vegetable fat. They are also present in the blood to enable the bidirectional transference of adipose fat and blood glucose from the liver, and are a major component of human skin oils. (Wikipedia) De novo biosynthesis of triglycerides is also known as the phosphatidic acid pathway, and it is mainly associated with the liver and adipose tissue. All membrane-localized enzymes are coloured dark green in the image. First, dihydroxyacetone phosphate (or glycerone phosphate) from glycolysis is used by the cytosolic enzyme glycerol-3-phosphate dehydrogenase [NAD(+)] to synthesize sn-glycerol 3-phosphate. Second, the mitochondrial outer membrane enzyme glycerol-3-phosphate acyltransferase esterifies an acyl-group to the sn-1 position of sn-glycerol 3-phosphate to form 1-acyl-sn-glycerol 3-phosphate (lysophosphatidic acid or LPA). The next three steps are localized to the endoplasmic reticulum membrane. The enzyme 1-acyl-sn-glycerol-3-phosphate acyltransferase converts LPA into phosphatidic acid (1,2-diacyl-sn-glycerol 3-phosphate) by esterifying an acyl-group to the sn-2 position of the glycerol backbone. Next, magnesium-dependent phosphatidate phosphatase catalyzes the conversion of phosphatidic acid into diacylglycerol. Last, the enzyme diacylglycerol O-acyltransferase synthesizes triacylglycerol from diacylglycerol and a fatty acyl-CoA.

## Steps
1. NADH + Dihydroxyacetone phosphate + Hydrogen Ion => NAD + Glycerol 3-phosphate; catalysed by Glycerol-3-phosphate dehydrogenase [NAD(+)], cytoplasmic (GPD1)
2. Anteisopentacosanoyl-CoA + Glycerol 3-phosphate => Coenzyme A + LPA(a-25:0/0:0); catalysed by Glycerol-3-phosphate acyltransferase 1, mitochondrial (GPAM)
3. LPA(a-25:0/0:0) + Octanoyl-CoA => Coenzyme A + PA(a-25:0/8:0); catalysed by 1-acyl-sn-glycerol-3-phosphate acyltransferase alpha (AGPAT1)
4. Water + PA(a-25:0/8:0) => Phosphate + DG(a-25:0/8:0/0:0); catalysed by Phosphatidate phosphatase LPIN1 (LPIN1)
5. Isoheneicosanoyl-CoA + DG(a-25:0/8:0/0:0) => Coenzyme A + TG(a-25:0/8:0/i-21:0); catalysed by Diacylglycerol O-acyltransferase 1 (DGAT1)

## Linked pathways
Glycolysis via Dihydroxyacetone phosphate

## Proteins
Glycerol-3-phosphate acyltransferase 1, mitochondrial (GPAM, Q9HCL2); Glycerol-3-phosphate dehydrogenase [NAD(+)], cytoplasmic (GPD1, P21695); 1-acyl-sn-glycerol-3-phosphate acyltransferase alpha (AGPAT1, Q99943); Diacylglycerol O-acyltransferase 1 (DGAT1, O75907); Phosphatidate phosphatase LPIN1 (LPIN1, Q14693)

## Metabolites
Anteisopentacosanoyl-CoA; Coenzyme A; DG(a-25:0/8:0/0:0); Dihydroxyacetone phosphate; Glycerol 3-phosphate; Hydrogen Ion; Isoheneicosanoyl-CoA; LPA(a-25:0/0:0); NAD; NADH; Octanoyl-CoA; PA(a-25:0/8:0); Phosphate; TG(a-25:0/8:0/i-21:0); Water

## References
PMID 18238778, PMID 21873652, PMID 16214399, PMID 8944226, PMID 24549054, PMID 7772607, PMID 14702039, PMID 17974005

Pathway: De Novo Triacylglycerol Biosynthesis TG(a-25:0/8:0/i-21:0) (SMP0039109, PW040013)